A KEGG organism pathway
Organism: Riemerella anatipestifer CH3 (Prokaryotes > Bacteria > Bacteroidota > Riemerella)
Genes are placed on KEGG's reference pathway by orthology. The organism may not use every step.

Interactions and regulation (reference wiring, genes placed by orthology):
M949_0863 [nagZ] indirectly inhibits M949_1967 [blaI].
M949_0460 [blaOXA-209]/M949_0466 [blaOXA-209] inhibits beta-Lactam antibiotics.
beta-Lactam antibiotics inhibits M949_1151 [mrcA], M949_0983 [mrdA], M949_1309 [ftsI] and the complex of M949_1241 [acrA] + M949_1337 [tolC]/M949_1239 [oprM].
beta-Lactam antibiotics activates M949_1968 [blaR1].
M949_1968 [blaR1] inhibits M949_1967 [blaI].

Genes:
M949_0863: glycoside hydrolase family 3 domain protein [K01207; EC 3.2.1.52]
M949_1968: peptidase m56 blar1 [K02172]
M949_1967: transcriptional repressor, copy family [K02171]
M949_1241: efflux transporter, rnd family, mfp subunit [K03585]
M949_1239: rnd efflux system, outer membrane lipoprotein, nodt family [K18139]
M949_1337: outer membrane efflux protein [K12340]
M949_1151: peptidoglycan glycosyltransferase [K05366; EC 2.4.99.28, 3.4.16.4]
M949_0983: peptidoglycan glycosyltransferase [K05515; EC 3.4.16.4]
M949_1309: peptidoglycan glycosyltransferase [K03587; EC 3.4.16.4]
M949_0460: Beta-lactamase class D [K22351; EC 3.5.2.6]
M949_0466: Beta-lactamase class D [K22351; EC 3.5.2.6]

Name of this pathway: beta-Lactam resistance - Riemerella anatipestifer CH3
KEGG pathway rat01501
Class: Human Diseases > Drug resistance: antimicrobial
